One subsystem of miBC2022_Pumilibacter_muris_CLA_AA_M08-draft (thh32/MiMiC2), a genome-scale metabolic model of an organism or community that the file does not name: 33 reactions and 4 genes.

1. Butyryl-[acyl-carrier protein]:malonyl-CoA C-acyltransferase(decarboxylating, oxoacyl- and enoyl-reducing), EC 1.3.1.9
   H+ + NADH + But-2-enoyl-[acyl-carrier protein] -> NAD + Butyryl-ACP  (cytosol)
   Genes: NODE_3_length_264418_cov_367.729160_243712_244857
   KEGG R04429; MetaNetX MNXR108883

2. butyryl-[acyl-carrier protein]:malonyl-[acyl-carrier-protein] C-acyltransferase (decarboxylating), EC 2.3.1.179, 2.3.1.41
   H+ + Butyryl-ACP + Malonyl-acyl-carrierprotein- -> CO2 + ACP + 3-Oxohexanoyl-[acp]  (cytosol)
   Genes: NODE_2_length_407529_cov_358.911617_330738_329512 or NODE_2_length_407529_cov_358.911617_333681_332743
   KEGG R04952; MetaNetX MNXR109245

3. Tetradecanoyl-[acyl-carrier protein]:malonyl-CoA C-acyltransferase(decarboxylating, oxoacyl- and enoyl-reducing), EC 1.3.1.9
   H+ + NADH + (2E)-Tetradecenoyl-[acp] -> NAD + Myristoyl-ACP  (cytosol)
   Genes: NODE_3_length_264418_cov_367.729160_243712_244857
   KEGG R04966; MetaNetX MNXR109255

4. Tetradecanoyl-[acyl-carrier protein]:malonyl-[acyl-carrier-protein] C-acyltransferase (decarboxylating), EC 2.3.1.179, 2.3.1.41
   H+ + Myristoyl-ACP + Malonyl-acyl-carrierprotein- -> CO2 + ACP + 3-oxohexadecanoyl-acp  (cytosol)
   Genes: NODE_2_length_407529_cov_358.911617_330738_329512 or NODE_2_length_407529_cov_358.911617_333681_332743
   KEGG R04968; MetaNetX MNXR109257

5. Dodecanoyl-[acyl-carrier protein]:malonyl-CoA C-acyltransferase(decarboxylating, oxoacyl- and enoyl-reducing), EC 1.3.1.9
   H+ + NADH + (2E)-Dodecenoyl-[acp] -> NAD + Dodecanoyl-ACP  (cytosol)
   Genes: NODE_3_length_264418_cov_367.729160_243712_244857
   KEGG R04724; MetaNetX MNXR109080

6. dodecanoyl-[acyl-carrier-protein]:malonyl-[acyl-carrier-protein] C-acyltransferase (decarboxylating), EC 2.3.1.179, 2.3.1.41
   H+ + Dodecanoyl-ACP + Malonyl-acyl-carrierprotein- -> CO2 + ACP + 3-oxotetradecanoyl-acp  (cytosol)
   Genes: NODE_2_length_407529_cov_358.911617_330738_329512 or NODE_2_length_407529_cov_358.911617_333681_332743
   KEGG R04726; MetaNetX MNXR109082

7. Dodecanoyl-[acyl-carrier-protein] hydrolase, EC 3.1.2.21
   H2O + Dodecanoyl-ACP -> H+ + ACP + ddca  (cytosol)
   Genes: NODE_2_length_407529_cov_358.911617_22757_20496
   KEGG R04014; MetaNetX MNXR108591

8. Octanoyl-[acyl-carrier protein]:malonyl-CoA C-acyltransferase(decarboxylating, oxoacyl- and enoyl-reducing), EC 1.3.1.9
   H+ + NADH + (2E)-Octenoyl-[acp] -> NAD + Octanoyl-ACP  (cytosol)
   Genes: NODE_3_length_264418_cov_367.729160_243712_244857
   KEGG R04958; MetaNetX MNXR109249

9. Octanoyl-[acyl-carrier protein]:malonyl-[acyl-carrier-protein] C-acyltransferase (decarboxylating), EC 2.3.1.179, 2.3.1.41
   H+ + Octanoyl-ACP + Malonyl-acyl-carrierprotein- -> CO2 + 3-oxodecanoyl-acp + ACP  (cytosol)
   Genes: NODE_2_length_407529_cov_358.911617_330738_329512 or NODE_2_length_407529_cov_358.911617_333681_332743
   KEGG R04960; MetaNetX MNXR109251

10. Hexanoyl-[acyl-carrier protein]:malonyl-CoA C-acyltransferase(decarboxylating, oxoacyl- and enoyl-reducing), EC 1.3.1.9
   H+ + NADH + (2E)-Hexenoyl-[acp] -> NAD + Hexanoyl-ACP  (cytosol)
   Genes: NODE_3_length_264418_cov_367.729160_243712_244857
   KEGG R04955; MetaNetX MNXR109246

11. hexanoyl-[acyl-carrier protein]:malonyl-[acyl-carrier-protein] C-acyltransferase (decarboxylating), EC 2.3.1.179, 2.3.1.41
   H+ + Hexanoyl-ACP + Malonyl-acyl-carrierprotein- -> CO2 + ACP + 3-oxooctanoyl-acp  (cytosol)
   Genes: NODE_2_length_407529_cov_358.911617_330738_329512 or NODE_2_length_407529_cov_358.911617_333681_332743
   KEGG R04957; MetaNetX MNXR109248

12. Decanoyl-[acyl-carrier protein]:malonyl-CoA C-acyltransferase(decarboxylating, oxoacyl- and enoyl-reducing), EC 1.3.1.9
   H+ + NADH + (2E)-Decenoyl-[acp] -> NAD + Decanoyl-ACP  (cytosol)
   Genes: NODE_3_length_264418_cov_367.729160_243712_244857
   KEGG R04961; MetaNetX MNXR109252

13. Decanoyl-[acyl-carrier protein]:malonyl-[acyl-carrier-protein] C-acyltransferase (decarboxylating), EC 2.3.1.179, 2.3.1.41
   H+ + Decanoyl-ACP + Malonyl-acyl-carrierprotein- -> CO2 + ACP + 3-oxododecanoyl-acp  (cytosol)
   Genes: NODE_2_length_407529_cov_358.911617_330738_329512 or NODE_2_length_407529_cov_358.911617_333681_332743
   KEGG R04963; MetaNetX MNXR109254

14. Hexadecanoyl-[acyl-carrier protein]:malonyl-CoA C-acyltransferase(decarboxylating, oxoacyl- and enoyl-reducing), EC 1.3.1.9
   H+ + NADH + (2E)-Hexadecenoyl-[acp] -> NAD + hexadecanoyl-acp  (cytosol)
   Genes: NODE_3_length_264418_cov_367.729160_243712_244857
   KEGG R04969; MetaNetX MNXR109258

15. acyl-[acyl-carrier-protein]:NAD+ oxidoreductase, EC 1.3.1.9
   H+ + NADH + trans-2,3-Dehydroacyl-[acyl-carrier protein] -> NAD + Acyl-[acyl-carrier protein]  (cytosol)
   Genes: NODE_3_length_264418_cov_367.729160_243712_244857
   KEGG R01403; MetaNetX MNXR106970

16. rxn07579, EC 1.3.1.9
   H+ + NADH + (2E)-Octadecenoyl-[acp] -> NAD + Stearoyl-[acyl-carrier protein]  (cytosol)
   Genes: NODE_3_length_264418_cov_367.729160_243712_244857
   KEGG R07765; MetaNetX MNXR111353

17. 3-oxoacyl-[acyl-carrier-protein] synthase (n-C12:1), EC 2.3.1.179, 2.3.1.41
   H+ + Malonyl-acyl-carrierprotein- + cis-dec-3-enoyl-[acyl-carrier protein] -> CO2 + ACP + 3-oxo-cis-dodec-5-enoyl-[acyl-carrier protein]  (cytosol)
   Genes: NODE_2_length_407529_cov_358.911617_330738_329512

18. enoyl-[acyl-carrier-protein] reductase (NADH) (n-C12:1), EC 1.3.1.9
   H+ + NADH + trans-3-cis-5-dodecenoyl-[acyl-carrier protein] <-> NAD + cis-dodec-5-enoyl-[acyl-carrier protein]  (cytosol)
   Genes: NODE_3_length_264418_cov_367.729160_243712_244857

19. 3-oxoacyl-[acyl-carrier-protein] synthase (n-C14:1), EC 2.3.1.179, 2.3.1.41
   H+ + Malonyl-acyl-carrierprotein- + cis-dodec-5-enoyl-[acyl-carrier protein] -> CO2 + ACP + 3-oxo-cis-myristol-7-eoyl-[acyl-carrier protein]  (cytosol)
   Genes: NODE_2_length_407529_cov_358.911617_330738_329512

20. enoyl-[acyl-carrier-protein] reductase (NADH) (n-C14:1), EC 1.3.1.9
   H+ + NADH + trans-3-cis-7-myristoleoyl-[acyl-carrier protein] <-> NAD + Tetradecenoyl-ACP  (cytosol)
   Genes: NODE_3_length_264418_cov_367.729160_243712_244857

21. 3-oxoacyl-[acyl-carrier-protein] synthase (n-C16:1), EC 2.3.1.179, 2.3.1.41
   H+ + Malonyl-acyl-carrierprotein- + Tetradecenoyl-ACP -> CO2 + ACP + 3-oxo-cis-palm-9-eoyl-[acyl-carrier protein]  (cytosol)
   Genes: NODE_2_length_407529_cov_358.911617_330738_329512

22. trans hexadecenoyl-[acp] reductase, EC 1.3.1.9
   H+ + NADH + (2E)-Hexadecenoyl-[acp] -> NAD + Palmitoyl-ACP  (cytosol)
   Genes: NODE_3_length_264418_cov_367.729160_243712_244857

23. 3-oxoacyl-[acyl-carrier-protein] synthase (n-C18:0), EC 2.3.1.179, 2.3.1.41
   H+ + Malonyl-acyl-carrierprotein- + Palmitoyl-ACP -> CO2 + ACP + 3-Oxooctadecanoyl-[acyl-carrier protein]  (cytosol)
   Genes: NODE_2_length_407529_cov_358.911617_330738_329512

24. enoyl-[acyl-carrier-protein] reductase (NADH) (n-C16:1), EC 1.3.1.9
   H+ + NADH + trans-3-cis-9-palmitoleoyl-[acyl-carrier protein] <-> NAD + Hexadecenoyl-ACP  (cytosol)
   Genes: NODE_3_length_264418_cov_367.729160_243712_244857

25. 3-oxoacyl-[acyl-carrier-protein] synthase (n-C18:1), EC 2.3.1.179, 2.3.1.41
   H+ + Malonyl-acyl-carrierprotein- + Hexadecenoyl-ACP -> CO2 + ACP + 3-oxo-cis-vacc-11-enoyl-[acyl-carrier protein]  (cytosol)
   Genes: NODE_2_length_407529_cov_358.911617_330738_329512

26. enoyl-[acyl-carrier-protein] reductase (NADH) (n-C18:1), EC 1.3.1.9
   H+ + NADH + trans-3-cis-11-vacceoyl-[acyl-carrier protein] <-> NAD + Octadecenoyl-ACP  (cytosol)
   Genes: NODE_3_length_264418_cov_367.729160_243712_244857

27. b-ketoacyl synthetase (Iso-C14:0), EC 2.3.1.179, 2.3.1.41
   12 H+ + 8 NADPH + 4 Malonyl-acyl-carrierprotein- + Iso-C6:0 ACP -> 4 CO2 + 4 H2O + 8 NADP + 4 ACP + Iso-C14:0 ACP  (cytosol)
   Genes: NODE_2_length_407529_cov_358.911617_330738_329512

28. b-ketoacyl synthetase (Iso-C15:0), EC 2.3.1.179, 2.3.1.41
   12 H+ + 8 NADPH + 4 Malonyl-acyl-carrierprotein- + Iso-C7:0 ACP -> 4 CO2 + 4 H2O + 8 NADP + 4 ACP + iso-C15:0 ACP  (cytosol)
   Genes: NODE_2_length_407529_cov_358.911617_330738_329512

29. b-ketoacyl synthetase (C15:0), EC 2.3.1.179, 2.3.1.41
   15 H+ + 10 NADPH + 5 Malonyl-acyl-carrierprotein- + Fatty Acid (n-C5:0 ACP) -> 5 CO2 + 5 H2O + 10 NADP + 5 ACP + pentadecanoyl-ACP (n-C15:0ACP)  (cytosol)
   Genes: NODE_2_length_407529_cov_358.911617_330738_329512

30. b-ketoacyl synthetase (Iso-C16:0), EC 2.3.1.179, 2.3.1.41
   15 H+ + 10 NADPH + 5 Malonyl-acyl-carrierprotein- + Iso-C6:0 ACP -> 5 CO2 + 5 H2O + 10 NADP + 5 ACP + Iso-C16:0 ACP  (cytosol)
   Genes: NODE_2_length_407529_cov_358.911617_330738_329512

31. b-ketoacyl synthetase (C17:0), EC 2.3.1.179, 2.3.1.41
   18 H+ + 12 NADPH + 6 Malonyl-acyl-carrierprotein- + Fatty Acid (n-C5:0 ACP) -> 6 CO2 + 6 H2O + 12 NADP + 6 ACP + heptadecanoyl-ACP (n-C17:0ACP)  (cytosol)
   Genes: NODE_2_length_407529_cov_358.911617_330738_329512

32. MALONYL-ACPDECARBOX-RXN, EC 2.3.1.179, 2.3.1.41
   H+ + Malonyl-acyl-carrierprotein- -> CO2 + Acetyl-ACP  (cytosol)
   Genes: NODE_2_length_407529_cov_358.911617_330738_329512

33. Acyl-[acyl-carrier-protein]:malonyl-[acyl-carrier-protein] C-acyltransferase (decarboxylating), EC 2.3.1.179, 2.3.1.41
   H+ + Malonyl-acyl-carrierprotein- + Acetyl-ACP -> CO2 + ACP + Acetoacetyl-ACP  (cytosol)
   Genes: NODE_2_length_407529_cov_358.911617_330738_329512 or NODE_2_length_407529_cov_358.911617_333681_332743
   KEGG R04355; MetaNetX MNXR100912

Genes: NODE_3_length_264418_cov_367.729160_243712_244857, NODE_2_length_407529_cov_358.911617_330738_329512, NODE_2_length_407529_cov_358.911617_333681_332743, NODE_2_length_407529_cov_358.911617_22757_20496

Subsystem: stearate biosynthesis II (bacteria and plants)